Dioxin degradation in Bacillus cereus FRI-35
Subsystem of Path2Models BMID000000142360, a genome-scale metabolic model of Bacillus cereus FRI-35. It holds 4 reactions and 6 genes.
The model assigns no subsystems; reactions are grouped by the KEGG pathway of their KEGG reaction, so a group may be only a fragment of its pathway. Arrows are two-way because the pipeline did not curate directions.

1. R02601, EC 4.2.1.-, 4.2.1.80
   H2O + 2-Hydroxy-2,4-pentadienoate ⇌ 4-hydroxy-2-oxopentanoate  (intracellular)
   Genes: BCK_24230

2. 4-hydroxy-2-oxopentanoate pyruvate-lyase (acetaldehyde-forming), EC 4.1.3.39
   pyruvate + acetaldehyde ⇌ 4-hydroxy-2-oxopentanoate  (intracellular)
   Genes: BCK_24220

3. acetaldehyde:NAD+ oxidoreductase (CoA-acetylating), EC 1.2.1.10
   H(+) + NADH(2-) + acetyl-CoA(4-) ⇌ CoA + acetaldehyde + NAD(+)  (intracellular)
   Genes: BCK_13340 or BCK_24225

4. R03966, EC 5.3.2.-, 5.3.2.6
   (3E)-2-oxohex-3-enedioate ⇌ (3E)-2-oxohex-3-enedioate  (intracellular)
   Genes: BCK_08465 or BCK_24210

Genes: BCK_24220, BCK_24230, BCK_08465, BCK_24210, BCK_13340, BCK_24225